1897016.0 (lanl/friendlyNets): Amino sugar and nucleotide sugar metabolism
Organism: Roseburia sp. CAG:10041_57
14 reactions and 14 genes.
The model file names no subsystems; reactions are grouped by the subsystem or pathway that their identifiers have in BiGG, VMH, KEGG or MetaCyc, so a group may be only a fragment of its pathway.

1. N-Acetyl-D-glucosamine-6-phosphate amidohydrolase (rxn01484_c0), EC 3.5.1.25
   N-Acetyl-D-glucosamine 6-phosphate + H2O ⇌ Acetate + D-Glucosamine phosphate  (cytosol)
   Genes: OLA59254.1

2. D-glucosamine-6-phosphate aminohydrolase (ketol isomerizing) (rxn00552_c0), EC 3.5.99.6
   H2O + D-Glucosamine phosphate → NH3 + D-fructose-6-phosphate  (cytosol)
   Genes: OLA59255.1

3. D-Glucosamine 1-phosphate 1,6-phosphomutase (rxn01485_c0), EC 5.4.2.10
   D-Glucosamine1-phosphate ⇌ D-Glucosamine phosphate  (cytosol)
   Genes: OLA61753.1 or OLA59045.1

4. UDP-N-acetylmuramate:NADP+ oxidoreductase (rxn02285_c0), EC 1.1.1.158, 1.3.1.98
   NADP + UDP-MurNAc ⇌ UDP-N-acetylglucosamine enolpyruvate + NADPH + H+  (cytosol)
   Genes: OLA61816.1

5. chitobiose N-acetylglucosaminohydrolase (rxn00016_c0), EC 3.2.1.52
   Chitobiose + H2O → 2 N-Acetyl-D-glucosamine  (cytosol)
   Genes: OLA59994.1

6. N-acetyl-D-glucosamine 2-epimerase (rxn00897_c0), EC 2.7.1.59, 5.1.3.8
   N-Acetyl-D-glucosamine ⇌ N-Acetyl-D-mannosamine  (cytosol)
   Genes: OLA61863.1

7. phosphoenolpyruvate:N-acetyl-D-mannosamine C-(1-carboxyvinyl)transferase (phosphate-hydrolysing, 2-carboxy-2-oxoethyl-forming) (rxn01316_c0), EC 2.5.1.56, 4.1.3.19
   N-Acetyl-D-mannosamine + H2O + Phosphoenolpyruvate → Phosphate + Neu5Ac  (cytosol)
   Genes: OLA61651.1

8. CTP:N-acetylneuraminate cytidylyltransferase (rxn00827_c0), EC 2.7.7.43
   Neu5Ac + CTP → CMP-N-acetylneuraminate + PPi + H+  (cytosol)
   Genes: OLA61655.1

9. Acetyl-CoA:D-glucosamine-1-phosphate N-acetyltransferase (rxn03638_c0), EC 2.3.1.157
   D-Glucosamine1-phosphate + Acetyl-CoA → N-Acetyl-D-glucosamine1-phosphate + CoA + H+  (cytosol)
   Genes: OLA62433.1

10. UTP:N-acetyl-alpha-D-glucosamine-1-phosphate uridylyltransferase (rxn00293_c0), EC 2.7.7.23
   UTP + N-Acetyl-D-glucosamine1-phosphate → PPi + UDP-N-acetylglucosamine  (cytosol)
   Genes: OLA59890.1 or OLA62433.1

11. Phosphoenolpyruvate:UDP-N-acetyl-D-glucosamine 1-carboxyvinyl-transferase (rxn00461_c0), EC 2.5.1.7
   UDP-N-acetylglucosamine + Phosphoenolpyruvate → Phosphate + UDP-N-acetylglucosamine enolpyruvate  (cytosol)
   Genes: OLA57930.1 or OLA60349.1

12. UDP-N-acetyl-D-glucosamine:NAD+ 6-oxidoreductase (rxn00298_c0), EC 1.1.1.136
   H2O + 2 NAD + UDP-N-acetylglucosamine ⇌ UDP-N-acetyl-D-glucosaminouronate + 2 NADH + 3 H+  (cytosol)
   Genes: OLA61665.1

13. UDP-N-acetyl-D-glucosamine 4-epimerase (rxn00295_c0), EC 5.1.3.2, 5.1.3.7
   UDP-N-acetylglucosamine → UDP-N-acetyl-D-galactosamine  (cytosol)

14. UDP-N-acetyl-D-glucosamine 2-epimerase (rxn00297_c0), EC 5.1.3.14
   UDP-N-acetylglucosamine → UDP-N-acetyl-D-mannosamine  (cytosol)